Streptomycin biosynthesis - Desulfovibrio sp. 86
KEGG pathway delf00521
Organism: Desulfovibrio sp. 86 (Prokaryotes > Bacteria > Thermodesulfobacteriota > Desulfovibrio)
Projected from a reference pathway through KEGG orthologs, so not all of it need apply to this organism.
Only part of this genome's gene assignments is listed here.
Class: Metabolism > Biosynthesis of other secondary metabolites

Reactions
  dTDP-glucose => dTDP-4-oxo-6-deoxy-D-glucose. dTDP-glucose <=> dTDP-4-oxo-6-deoxy-D-glucose + H2O (R06513, EC 4.2.1.46). Catalysed by dTDP-glucose 4,6-dehydratase: rmlB (DESU86_2324).
  D-Glucose 1-phosphate <=> D-Glucose 6-phosphate (R08639, EC 5.4.2.2). Catalysed by phosphoglucomutase: celB (DESU86_3327); phosphomannomutase / phosphoglucomutase: xanA (DESU86_2122).

Modules complete in this genome
  dTDP-L-Rha biosynthesis, Glc-1P => dTDP-L-Rha (M00793)
